Path2Models BMID000000141928: Chloroalkane and chloroalkene degradation
Organism: Pelagibacter ubique (strain HTCC1062)
6 reactions and 8 genes.
The model assigns no subsystems; reactions are grouped by the KEGG pathway of their KEGG reaction, so a group may be only a fragment of its pathway. Arrows are two-way because the pipeline did not curate directions.

1. trans-3-Chloro-2-propene-1-ol:NAD+ oxidoreductase, EC 1.1.1.1
   H(+) + NADH(2-) + trans-3-Chloroallyl aldehyde <=> 3-chloroprop-2-en-1-ol + NAD(+)  (intracellular)
   Genes: SAR11_RS01355 or SAR11_RS02690 or SAR11_RS06235 or SAR11_RS06445

2. cis-3-chloro-2-propene-1-ol:NAD+ oxidoreductase, EC 1.1.1.1
   H(+) + NADH(2-) + cis-3-Chloroallyl aldehyde <=> cis-3-chloroprop-2-en-1-ol + NAD(+)  (intracellular)
   Genes: SAR11_RS01355 or SAR11_RS02690 or SAR11_RS06235 or SAR11_RS06445

3. Chloroacetaldehyde:NAD+ oxidoreductase, EC 1.2.1.-, 1.2.1.3
   2 H(+) + NADH(2-) + chloroacetate <=> chloroacetaldehyde + H2O + NAD(+)  (intracellular)
   Genes: adh or SAR11_RS04010 or SAR11_RS06650

4. R05237, EC 1.2.1.3
   H2O + trans-3-Chloroallyl aldehyde <=> 2 H(+) + 3-chloroacrylate  (intracellular)
   Genes: adh or SAR11_RS04010 or SAR11_RS06650

5. R05238, EC 1.2.1.3
   H2O + cis-3-Chloroallyl aldehyde <=> 2 H(+) + cis-3-Chloroacrylic acid  (intracellular)
   Genes: adh or SAR11_RS04010 or SAR11_RS06650

6. Chloroacetic acid halidohydrolase, EC 3.8.1.10, 3.8.1.2, 3.8.1.3, 3.8.1.9
   H(+) + glycolate + Cl(-) <=> chloroacetate + H2O  (intracellular)
   Genes: SAR11_RS00700